AGORA2 Escherichia coli KTE118: Glutathione metabolism
Organism: Escherichia coli KTE118
12 reactions and 22 genes.

1. Alanyl Aminopeptidase (Cys-Gly), EC 3.4.11.1, 3.4.11.2, 3.4.11.23, 3.4.13.-, 3.4.13.18
   L-cysteinylglycine + H2O -> L-cysteine + Glycine  (cytosol)
   Genes: (A1Y5_RS18665 or WP_001018194.1) or A1Y5_RS20340 or A1Y5_RS07710 or A1Y5_RS15285 or A1Y5_RS18225 or A1Y5_RS15810 or (WP_000133562.1 or A1Y5_RS07125) or (A1Y5_RS15810 or A1Y5_RS19795)

2. Gamma-Glutamylcysteine Synthetase, EC 6.3.2.2
   ATP + L-cysteine + L-glutamate -> ADP + gamma-L-Glutamyl-L-cysteine + H+ + phosphate  (cytosol)
   Genes: WP_000611804.1 or A1Y5_RS06245

3. Glutathione Synthetase, EC 6.3.2.3
   ATP + gamma-L-Glutamyl-L-cysteine + Glycine -> ADP + Reduced glutathione + H+ + phosphate  (cytosol)
   Genes: A1Y5_RS04930 or WP_000593260.1

4. Glutathione: 15-HPETE oxidoreductase
   15(S)-HPETE(1-) + 2 Reduced glutathione <-> Oxidized glutathione + H2O + (15S)-15-Hydroxy-5,8,11-cis-13-trans-eicosatetraenoate  (cytosol)
   Genes: WP_001154198.1 or A1Y5_RS11615

5. glutathione disulfide reductase, EC 1.8.1.7
   2 Reduced glutathione + NADP+ <-> Oxidized glutathione + H+ + NADPH  (cytosol)
   Genes: A1Y5_RS01810

6. Glutathione Peroxidase, EC 1.11.1.9
   2 Reduced glutathione + Hydrogen peroxide -> Oxidized glutathione + 2 H2O  (cytosol)
   Genes: (A1Y5_RS11615 or WP_001154198.1) or (A1Y5_RS11615 or WP_001154198.1)

7. Glutathione:poly(4-glutamyl-cysteinyl)glycine 4-glutamylcysteinyltransferase
   (gamma-Glutamylcysteine)n-glycine + Reduced glutathione <-> [Glu(-Cys)]n+1-Gly + Glycine  (cytosol)
   Genes: WP_000595136.1

8. 5-Oxoproline Amidohydrolase (ATP-Hydrolysing) (Ir), EC 3.5.2.9
   5-oxoprolinate + ATP + 2 H2O -> ADP + L-glutamate + H+ + phosphate  (cytosol)
   Genes: WP_000105562.1 or A1Y5_RS04975

9. (5-Glutamyl)-peptide:amino-acid 5-glutamyltransferase, EC 2.3.2.2
   L-3-Cyanoalanine + L-glutamate + H+ <-> gamma-Glutamyl-beta-cyanoalanine + H2O  (cytosol)
   Genes: A1Y5_RS02110

10. (5-Glutamyl)-peptide:amino-acid 5-glutamyltransferase, EC 2.3.2.2
   L-3-Cyanoalanine + L-glutamate + 2 H+ -> gamma-Glutamyl-3-aminopropiononitrile + CO2 + H2O  (cytosol)
   Genes: A1Y5_RS02110

11. Gamma-glutamyltransferase, EC 2.3.2.2
   L-cysteinylglycine + L-glutamate -> Reduced glutathione + H2O  (cytosol)
   Genes: A1Y5_RS02110

12. trypanothione:hydroperoxide oxidoreductase
   N1,N8-Bis(glutathionyl)spermidine + Hydroperoxide <-> H2O + ROH + Trypanothione disulfide  (cytosol)
   Genes: WP_001068682.1

Genes: A1Y5_RS02110, A1Y5_RS18665, WP_001018194.1, A1Y5_RS20340, A1Y5_RS07710, A1Y5_RS15285, A1Y5_RS18225, A1Y5_RS15810, WP_000133562.1, A1Y5_RS07125, A1Y5_RS19795, WP_000611804.1, A1Y5_RS06245, WP_001154198.1, A1Y5_RS11615, A1Y5_RS01810, A1Y5_RS04930, WP_000593260.1, WP_000105562.1, A1Y5_RS04975, WP_000595136.1, WP_001068682.1